Transport, extracellular in Enterococcus faecalis B878 (part 2 of 2)
Subsystem of AGORA2 Enterococcus faecalis B878, a genome-scale metabolic model of Enterococcus faecalis B878, version 2.01. It holds 174 reactions and 184 genes.

- ATP [cytosol] + Glycylphenylalanine [extracellular space] + H2O [cytosol] → ADP [cytosol] + Glycylphenylalanine [cytosol] + H+ [cytosol] + phosphate [cytosol]. Glycyl-L-phenylalanine transport via ABC system, encoded by (SAY_RS17400 or SAY_RS07125) or (SAY_RS07115 or SAY_RS17390) or (SAY_RS07120 or SAY_RS17405) or (SAY_RS17385 or SAY_RS11450 or SAY_RS06650 or SAY_RS15735 or SAY_RS07100 or SAY_RS18585 or SAY_RS17080 or SAY_RS19495 or SAY_RS10140 or SAY_RS07935 or SAY_RS17270 or SAY_RS19750). MetaNetX MNXR29610.
- ATP [cytosol] + Glycylproline [extracellular space] + H2O [cytosol] → ADP [cytosol] + Glycylproline [cytosol] + H+ [cytosol] + phosphate [cytosol]. Glycyl-L-proline transport via ABC system, encoded by (SAY_RS17400 or SAY_RS07125) or (SAY_RS17390 or SAY_RS07115) or (SAY_RS07120 or SAY_RS17405) or (SAY_RS19495 or SAY_RS06650 or SAY_RS15735 or SAY_RS07100 or SAY_RS17385 or SAY_RS11450 or SAY_RS18585 or SAY_RS17080 or SAY_RS19750 or SAY_RS10140 or SAY_RS17270 or SAY_RS07935). MetaNetX MNXR27780.
- ATP [cytosol] + Glycyl-L-tyrosine [extracellular space] + H2O [cytosol] → ADP [cytosol] + Glycyl-L-tyrosine [cytosol] + H+ [cytosol] + phosphate [cytosol]. Glycyl-L-tyrosine transport via ABC system, encoded by (SAY_RS07125 or SAY_RS17400) or (SAY_RS17390 or SAY_RS07115) or (SAY_RS17405 or SAY_RS07120) or (SAY_RS19750 or SAY_RS17270 or SAY_RS07935 or SAY_RS10140 or SAY_RS19495 or SAY_RS17080 or SAY_RS18585 or SAY_RS17385 or SAY_RS11450 or SAY_RS07100 or SAY_RS15735 or SAY_RS06650). MetaNetX MNXR29611.
- Glycine [extracellular space] + H+ [extracellular space] ⇌ Glycine [cytosol] + H+ [cytosol]. Glycine Reversible Transport via Proton Symport, encoded by 1157366.3.1042_7.peg. MetaNetX MNXR100368.
- Guanine [extracellular space] + H+ [extracellular space] → Guanine [cytosol] + H+ [cytosol]. guanine transport in via proton symport, no gene assigned.
- H2O [extracellular space] ⇌ H2O [cytosol]. H2O Transport via Diffusion, no gene assigned. MetaNetX MNXR98641.
- ATP [cytosol] + H2O [cytosol] + Protoheme [extracellular space] → ADP [cytosol] + H+ [cytosol] + Protoheme [cytosol] + phosphate [cytosol]. Heme transport via ABC system (EC 3.6.3.41), no gene assigned. MetaNetX MNXR76153.
- ATP [cytosol] + H2O [cytosol] + Hg2+ [cytosol] → ADP [cytosol] + H+ [cytosol] + Hg2+ [extracellular space] + phosphate [cytosol]. Mercury (Hg+2) ABC transporter, encoded by SAY_RS06945 or SAY_RS06425 or SAY_RS15025 or SAY_RS09595. MetaNetX MNXR2956.
- H+ [extracellular space] + L-histidine [extracellular space] ⇌ H+ [cytosol] + L-histidine [cytosol]. L-histidine reversible transport via proton symport, no gene assigned. MetaNetX MNXR2972.
- 4-Amino-5-hydroxymethyl-2-methylpyrimidine [extracellular space] + ATP [cytosol] + H2O [cytosol] → 4-Amino-5-hydroxymethyl-2-methylpyrimidine [cytosol] + ADP [cytosol] + H+ [cytosol] + phosphate [cytosol]. Hydroxymethylpyrimidine transport via ABC, encoded by 1157366.3.1863.peg.
- Hypoxanthine [extracellular space] ⇌ Hypoxanthine [cytosol]. Hypoxanthine Transport, encoded by SAY_RS07760 or SAY_RS20655 or SAY_RS16555. MetaNetX MNXR100749.
- H+ [extracellular space] + L-isoleucine [extracellular space] ⇌ H+ [cytosol] + L-isoleucine [cytosol]. L-isoleucine reversible transport via proton symport, encoded by SAY_RS19215. MetaNetX MNXR3095.
- H+ [extracellular space] + Lactulose [extracellular space] ⇌ H+ [cytosol] + Lactulose [cytosol]. Lactulose transport via proton symport, no gene assigned.
- ATP [cytosol] + H2O [cytosol] + Lactose [extracellular space] → ADP [cytosol] + H+ [cytosol] + Lactose [cytosol] + phosphate [cytosol]. lactose transport via ABC system (import), no gene assigned. MetaNetX MNXR3207.
- H+ [extracellular space] + L-leucine [extracellular space] ⇌ H+ [cytosol] + L-leucine [cytosol]. L-leucine reversible transport via proton symport, encoded by SAY_RS19215. MetaNetX MNXR3223.
- H+ [extracellular space] + L-lysine [extracellular space] ⇌ H+ [cytosol] + L-lysine [cytosol]. L-lysine reversible transport via proton symport, encoded by 1157366.3.208_25.peg. MetaNetX MNXR3355.
- H+ [extracellular space] + L-lactate [extracellular space] ⇌ H+ [cytosol] + L-lactate [cytosol]. L-Lactate Reversible Transport via Proton Symport, no gene assigned. MetaNetX MNXR101277.
- ATP [cytosol] + H2O [cytosol] + Maltohexaose [extracellular space] → ADP [cytosol] + H+ [cytosol] + Maltohexaose [cytosol] + phosphate [cytosol]. maltohexaose transport via ABC system, encoded by SAY_RS09325 or SAY_RS09320 or SAY_RS09330. MetaNetX MNXR55687.
- ATP [cytosol] + H2O [cytosol] + maltotriose [extracellular space] → ADP [cytosol] + H+ [cytosol] + maltotriose [cytosol] + phosphate [cytosol]. Maltotriose transport via ABC system (EC 3.6.3), encoded by SAY_RS09330 and SAY_RS09320 and unknown gene and SAY_RS09325. MetaNetX MNXR55689.
- ATP [cytosol] + H2O [cytosol] + Maltose [extracellular space] → ADP [cytosol] + H+ [cytosol] + Maltose [cytosol] + phosphate [cytosol]. maltose transport via ABC system (EC 3.6.3.19), encoded by (SAY_RS13530 and SAY_RS13535 and SAY_RS13540) or SAY_RS07255 or (SAY_RS09320 and SAY_RS09325 and SAY_RS09330). MetaNetX MNXR3403.
- Maltose [extracellular space] + Phosphoenolpyruvate [cytosol] → Maltose 6-phosphate [cytosol] + Pyruvate [cytosol]. maltose transport via PEP:Pyr PTS, encoded by SAY_RS06200 and (SAY_RS18420 or SAY_RS07350) and unknown gene and (SAY_RS18420 or SAY_RS07350). MetaNetX MNXR3404.
- H+ [extracellular space] + L-malate [extracellular space] ⇌ H+ [cytosol] + L-malate [cytosol]. L-malate reversible transport via proton symport, no gene assigned. MetaNetX MNXR3409.
- ATP [cytosol] + H2O [cytosol] + D-Mannose [extracellular space] → ADP [cytosol] + H+ [cytosol] + D-Mannose [cytosol] + phosphate [cytosol]. mannose transport via ABC transporter, no gene assigned.
- D-Mannose [extracellular space] + Phosphoenolpyruvate [cytosol] → D-Mannose 6-phosphate [cytosol] + Pyruvate [cytosol]. D-mannose transport via PEP:Pyr PTS, encoded by (SAY_RS12195 or SAY_RS18395 or SAY_RS17875 or SAY_RS17025) or (unknown gene and (SAY_RS12210 or SAY_RS17045 or SAY_RS18385) and (SAY_RS18390 or SAY_RS17030 or SAY_RS17870 or SAY_RS12200) and SAY_RS06200 and (SAY_RS21055 or SAY_RS12205 or SAY_RS18385 or SAY_RS17035 or SAY_RS04955 or SAY_RS18380)). MetaNetX MNXR3429.
- ATP [cytosol] + H2O [cytosol] + L-methionyl-L-alanine [extracellular space] → ADP [cytosol] + H+ [cytosol] + L-methionyl-L-alanine [cytosol] + phosphate [cytosol]. L-methionyl-L-alanine transport via ABC system, encoded by (SAY_RS07125 or SAY_RS17400) or (SAY_RS17390 or SAY_RS07115) or (SAY_RS07120 or SAY_RS17405) or (SAY_RS19750 or SAY_RS07935 or SAY_RS17270 or SAY_RS10140 or SAY_RS19495 or SAY_RS17080 or SAY_RS18585 or SAY_RS06650 or SAY_RS15735 or SAY_RS07100 or SAY_RS11450 or SAY_RS17385). MetaNetX MNXR79907.
- ATP [cytosol] + H2O [cytosol] + D-Methionine [extracellular space] → ADP [cytosol] + H+ [cytosol] + D-Methionine [cytosol] + phosphate [cytosol]. D-methionine transport via ABC system, encoded by (SAY_RS17800 or SAY_RS12835 or SAY_RS14595) and (SAY_RS12840 or SAY_RS14600) and unknown gene. MetaNetX MNXR3489.
- ATP [cytosol] + H2O [cytosol] + L-Methionine Sulfoxide [extracellular space] → ADP [cytosol] + H+ [cytosol] + L-Methionine Sulfoxide [cytosol] + phosphate [cytosol]. L-methionine S-oxide transport via ABC system, encoded by (SAY_RS14595 or SAY_RS12835 or SAY_RS17800) and (SAY_RS12840 or SAY_RS14600) and unknown gene. MetaNetX MNXR3496.
- ATP [cytosol] + H2O [cytosol] + L-methionine-R-sulfoxide [extracellular space] → ADP [cytosol] + H+ [cytosol] + L-methionine-R-sulfoxide [cytosol] + phosphate [cytosol]. L-methionine R-oxide transport via ABC system, encoded by unknown gene and (SAY_RS14600 or SAY_RS12840) and (SAY_RS12835 or SAY_RS14595 or SAY_RS17800). MetaNetX MNXR27805.
- ATP [cytosol] + H2O [cytosol] + L-methionine [extracellular space] → ADP [cytosol] + H+ [cytosol] + L-methionine [cytosol] + phosphate [cytosol]. L-methionine transport via ABC system, encoded by 1157366.3.2042_28.peg or 1157366.3.2044_26.peg or 1157366.3.3084_23.peg. MetaNetX MNXR3503.
- Menaquinone 8 [cytosol] ⇌ Menaquinone 8 [extracellular space]. Menaquinone Secretion/ Uptake (Menaquinone 8), no gene assigned.
- D-Mannitol [extracellular space] + Phosphoenolpyruvate [cytosol] → D-Mannitol 1-phosphate [cytosol] + Pyruvate [cytosol]. mannitol transport via PEP:Pyr PTS, encoded by unknown gene and (SAY_RS04730 or SAY_RS04710) and (SAY_RS04735 or SAY_RS04720) and SAY_RS06200 and (SAY_RS04730 or SAY_RS04710). MetaNetX MNXR38088.
- ATP [cytosol] + H2O [cytosol] + Mn2+ [extracellular space] → ADP [cytosol] + H+ [cytosol] + Mn2+ [cytosol] + phosphate [cytosol]. manganese transport via ABC system (EC 3.6.3.35), encoded by (SAY_RS12810 or SAY_RS05545) and (SAY_RS05550 or SAY_RS12815) and (SAY_RS12805 or SAY_RS05540) and unknown gene. MetaNetX MNXR19986.
- H+ [extracellular space] + Mn2+ [extracellular space] → H+ [cytosol] + Mn2+ [cytosol]. manganese transport in via proton symport, encoded by SAY_RS11960 or SAY_RS07920. MetaNetX MNXR69476.
- Menaquinone 7 [cytosol] → Menaquinone 7 [extracellular space]. Menaquinone 7 secretion, no gene assigned.
- 5-Methyltetrahydrofolate [cytosol] → 5-Methyltetrahydrofolate [extracellular space]. Transport of Thf, Extracellular, no gene assigned.
- ATP [cytosol] + H2O [cytosol] + Nicotinate [extracellular space] → ADP [cytosol] + H+ [cytosol] + Nicotinate [cytosol] + phosphate [cytosol]. Nicotinic acid transport in via ABC transporter, encoded by 1157366.3.884.peg.
- H+ [extracellular space] + Sodium [cytosol] ⇌ H+ [cytosol] + Sodium [extracellular space]. Sodium Proton Antiporter (H:Na Is 1:1), encoded by (SAY_RS04180 or SAY_RS10425) or ((SAY_RS10425 or SAY_RS04180) and unknown gene). MetaNetX MNXR101803.
- Ammonium [extracellular space] ⇌ Ammonium [cytosol]. Transport of Ammonium ion (EC 3.2.1.18), no gene assigned. MetaNetX MNXR82602.
- NMN [extracellular space] → NMN [cytosol]. NMN permease, encoded by 1157366.3.695_8.peg. MetaNetX MNXR3830.
- O2 [extracellular space] → O2 [cytosol]. O2 transport in via diffusion, no gene assigned.
- ATP [cytosol] + H2O [cytosol] + Lead [cytosol] → ADP [cytosol] + H+ [cytosol] + Lead [extracellular space] + phosphate [cytosol]. Lead (Pb+2) ABC transporter, encoded by SAY_RS15025 or SAY_RS06945 or SAY_RS06425 or SAY_RS09595. MetaNetX MNXR94339.
- ATP [cytosol] + H2O [cytosol] + phosphate [extracellular space] → ADP [cytosol] + H+ [cytosol] + 2 phosphate [cytosol]. phosphate transport via ABC system (EC 3.6.3.27), encoded by SAY_RS11295 and SAY_RS11290 and (SAY_RS11285 or SAY_RS11280) and (SAY_RS11040 or SAY_RS11300). MetaNetX MNXR4293.
- H+ [extracellular space] + phosphate [extracellular space] ⇌ H+ [cytosol] + phosphate [cytosol]. Transport of Orthophosphate (EC 3.2.1.18), encoded by SAY_RS14335. MetaNetX MNXR4295.
- ATP [cytosol] + H2O [cytosol] + (R)-Pantothenate [extracellular space] → ADP [cytosol] + H+ [cytosol] + phosphate [cytosol] + (R)-Pantothenate [cytosol]. Pantothenate transport via ECF transporter, no gene assigned.
- H+ [cytosol] + Diphosphate [cytosol] → H+ [extracellular space] + Diphosphate [extracellular space]. Diphosphate export via proton symport, encoded by SAY_RS14335. MetaNetX MNXR29077.
- ATP [cytosol] + H2O [cytosol] + L-proline [extracellular space] → ADP [cytosol] + H+ [cytosol] + phosphate [cytosol] + L-proline [cytosol]. L-proline transport via ABC system, encoded by SAY_RS06020 or SAY_RS06025. MetaNetX MNXR4453.
- ATP [cytosol] + H2O [cytosol] + Putrescine [extracellular space] → ADP [cytosol] + H+ [cytosol] + phosphate [cytosol] + Putrescine [cytosol]. Putrescine-ABC transport (EC 3.6.3.31), encoded by (SAY_RS08700 or SAY_RS15145) and unknown gene and (SAY_RS15140 or SAY_RS08705) and (SAY_RS08715 or SAY_RS15135) and (SAY_RS15150 or SAY_RS08710) and unknown genes. MetaNetX MNXR29076.
- ATP [cytosol] + H2O [cytosol] + Pyridoxamine [extracellular space] → ADP [cytosol] + H+ [cytosol] + phosphate [cytosol] + Pyridoxamine [cytosol]. Pyridoxamine transport via ECF transporter, no gene assigned.
- ATP [cytosol] + H2O [cytosol] + Pyridoxine [extracellular space] → ADP [cytosol] + H+ [cytosol] + phosphate [cytosol] + Pyridoxine [cytosol]. Pyridoxine transport via ECF transporter, no gene assigned.
- ATP [cytosol] + H2O [cytosol] + Pyridoxal [extracellular space] → ADP [cytosol] + H+ [cytosol] + phosphate [cytosol] + Pyridoxal [cytosol]. Pyridoxal transport via ECF transporter, no gene assigned.
- ATP [cytosol] + H2O [cytosol] + Ubiquinone-8 [extracellular space] → ADP [cytosol] + H+ [cytosol] + phosphate [cytosol] + Ubiquinone-8 [cytosol]. Ubiquinone-8 uptake via ABC transporter, no gene assigned.
- R406 [cytosol] → R406 [extracellular space]. beta-glucuronidase reaction product export R406, no gene assigned.
- H+ [extracellular space] + R788 (Fostamatinib) [extracellular space] → H+ [cytosol] + R788 (Fostamatinib) [cytosol]. R788 (Fostamatinib) transport in via proton symport, no gene assigned.
- H+ [extracellular space] + Riboflavin [extracellular space] → H+ [cytosol] + Riboflavin [cytosol]. riboflavin transport in via proton symport, encoded by SAY_RS10265.
- Riboflavin [extracellular space] ⇌ Riboflavin [cytosol]. Postulated Transport Reaction, encoded by 1157366.3.1301.peg. MetaNetX MNXR104033.
- Phosphoenolpyruvate [cytosol] + Salicin [extracellular space] → Pyruvate [cytosol] + Salicin 6-phosphate [cytosol]. salicin transport via PEP:Pyr PTS, encoded by SAY_RS06200 and (SAY_RS14905 or SAY_RS10580 or SAY_RS04060) and (SAY_RS10580 or SAY_RS04060 or SAY_RS14905) and (SAY_RS04060 or SAY_RS10580 or SAY_RS14905) and unknown gene. MetaNetX MNXR55898.
- Phosphoenolpyruvate [cytosol] + D-glucitol [extracellular space] → Pyruvate [cytosol] + D-Sorbitol 6-phosphate [cytosol]. D sorbitol transport via PEPPyr PTS, encoded by SAY_RS19435 and SAY_RS06200 and SAY_RS19440 and unknown gene and SAY_RS19430. MetaNetX MNXR4785.
- H+ [extracellular space] + L-serine [extracellular space] ⇌ H+ [cytosol] + L-serine [cytosol]. L-serine reversible transport via proton symport, no gene assigned. MetaNetX MNXR104352.
- H+ [extracellular space] + sulfate [extracellular space] ⇌ H+ [cytosol] + sulfate [cytosol]. sulfate transport in via proton symport, encoded by SAY_RS07170 or SAY_RS16900. MetaNetX MNXR4870.
- ATP [cytosol] + H2O [cytosol] + Spermidine [extracellular space] → ADP [cytosol] + H+ [cytosol] + phosphate [cytosol] + Spermidine [cytosol]. spermidine transport via ABC system (EC 3.6.3.31), encoded by (SAY_RS08710 or SAY_RS15150) and unknown genes and (SAY_RS15145 or SAY_RS08700) and unknown gene and (SAY_RS15135 or SAY_RS08715) and (SAY_RS08705 or SAY_RS15140). MetaNetX MNXR29075.
- H+ [extracellular space] + Succinate [extracellular space] ⇌ H+ [cytosol] + Succinate [cytosol]. succinate transport via proton symport, no gene assigned. MetaNetX MNXR4949.
- Phosphoenolpyruvate [cytosol] + Sucrose [extracellular space] → Pyruvate [cytosol] + Sucrose 6-phosphate [cytosol]. sucrose transport via PEP:Pyr PTS (EC 2.7.1.69), encoded by unknown gene and (SAY_RS05400 or SAY_RS10550 or SAY_RS14300) and SAY_RS06200 and (SAY_RS05400 or SAY_RS10550 or SAY_RS14300). MetaNetX MNXR4963.
- 5,6,7,8-Tetrahydrofolate [cytosol] → 5,6,7,8-Tetrahydrofolate [extracellular space]. Tetrahydrofolate secretion, no gene assigned.
- ATP [cytosol] + H2O [cytosol] + Thiamin [extracellular space] → ADP [cytosol] + H+ [cytosol] + phosphate [cytosol] + Thiamin [cytosol]. thiamine transport via ABC system, encoded by 1157366.3.2950.peg. MetaNetX MNXR5051.
- H+ [cytosol] + Thiamin [extracellular space] ⇌ H+ [extracellular space] + Thiamin [cytosol]. Thiamine Transport in via Proton Antiport, encoded by SAY_RS18145. MetaNetX MNXR104829.
- H+ [extracellular space] + L-threonine [extracellular space] ⇌ H+ [cytosol] + L-threonine [cytosol]. L-threonine reversible transport via proton symport, no gene assigned. MetaNetX MNXR5067.
- H+ [extracellular space] + Trimethylamine N-oxide [extracellular space] ⇌ H+ [cytosol] + Trimethylamine N-oxide [cytosol]. Trimethylamine N-oxide transport via proton symport, reversible, no gene assigned.
- H+ [extracellular space] + trimethylamine [extracellular space] ⇌ H+ [cytosol] + trimethylamine [cytosol]. Trimethylamine transport via proton symport, reversible, no gene assigned.
- Phosphoenolpyruvate [cytosol] + Trehalose [extracellular space] → Pyruvate [cytosol] + alpha,alpha-Trehalose 6-phosphate [cytosol]. trehalose transport via PEP:Pyr PTS (EC 2.7.1.69), encoded by SAY_RS13490 and unknown gene and SAY_RS13490 and SAY_RS06200. MetaNetX MNXR5126.
- H+ [extracellular space] + L-tryptophan [extracellular space] ⇌ H+ [cytosol] + L-tryptophan [cytosol]. L-tryptophan reversible transport via proton symport, no gene assigned. MetaNetX MNXR5145.
- H+ [extracellular space] + Tyramine [extracellular space] ⇌ H+ [cytosol] + Tyramine [cytosol]. Tyramine transport in via proton symport reversible, no gene assigned.
- H+ [extracellular space] + L-tyrosine [extracellular space] ⇌ H+ [cytosol] + L-tyrosine [cytosol]. L-tyrosine reversible transport via proton symport, encoded by 1157366.3.594.peg. MetaNetX MNXR5180.
- H+ [extracellular space] + uracil [extracellular space] → H+ [cytosol] + uracil [cytosol]. uracil transport in via proton symport, encoded by SAY_RS18145 or SAY_RS11115.
- H+ [extracellular space] + L-valine [extracellular space] ⇌ H+ [cytosol] + L-valine [cytosol]. L-valine reversible transport via proton symport, encoded by SAY_RS19215. MetaNetX MNXR5323.
- H+ [extracellular space] + Xanthine [extracellular space] → H+ [cytosol] + Xanthine [cytosol]. xanthine transport in via proton symport, encoded by 1157366.3.2189.peg.
- ATP [cytosol] + H2O [cytosol] + Zinc [extracellular space] → ADP [cytosol] + H+ [cytosol] + phosphate [cytosol] + Zinc [cytosol]. zinc transport via ABC system (EC 3.6.3.5), encoded by SAY_RS18560 and SAY_RS18565 and SAY_RS18555. MetaNetX MNXR5385.
- L-glutamate [extracellular space] + Sodium [extracellular space] → L-glutamate [cytosol] + Sodium [cytosol]. Major Facilitator (Mfs) Tcdb:2.A.18.6.3, encoded by SAY_RS04620.
- Chloride [extracellular space] ⇌ Chloride [cytosol]. Major Facilitator(MFS) TCDB:2.A.1.14.6, encoded by SAY_RS16915. MetaNetX MNXR1218.
- 7-Aminoclonazepam [extracellular space] ⇌ 7-Aminoclonazepam [cytosol]. 7-Aminoclonazepam transport, reversible, hypothetical reaction, no gene assigned.
- 7-Amino Nitrozepam [extracellular space] ⇌ 7-Amino Nitrozepam [cytosol]. 7-Amino Nitrozepam transport, reversible, hypothetical reaction, no gene assigned.
- Chloramphenicol [extracellular space] ⇌ Chloramphenicol [cytosol]. Chloramphenicol transport, reversible, hypothetical reaction, no gene assigned.
- Clonazepam [extracellular space] ⇌ Clonazepam [cytosol]. Clonazepam transport, reversible, hypothetical reaction, no gene assigned.
- Nitrosochloramphenicol [extracellular space] ⇌ Nitrosochloramphenicol [cytosol]. Nitrosochloramphenicol transport, reversible, hypothetical reaction, no gene assigned.
- Nitrazepam, Benzalin, Neozepam [extracellular space] ⇌ Nitrazepam, Benzalin, Neozepam [cytosol]. Nitrazepam transport, reversible, hypothetical reaction, no gene assigned.
- ATP [cytosol] + Cu2+ [extracellular space] + H2O [cytosol] → ADP [cytosol] + Cu2+ [cytosol] + H+ [cytosol] + phosphate [cytosol]. Copper transport via ABC system (EC 3.6.3.4), encoded by SAY_RS09595 or SAY_RS15025 or SAY_RS06425 or SAY_RS04190 or SAY_RS06945. MetaNetX MNXR19990.
- ATP [cytosol] + Cu2+ [cytosol] + H2O [cytosol] → ADP [cytosol] + Cu2+ [extracellular space] + H+ [cytosol] + phosphate [cytosol]. Copper export via ATPase (EC 3.6.3, 3.6.3.4), encoded by SAY_RS09595 or SAY_RS15025 or SAY_RS06945 or SAY_RS06425 or SAY_RS04190. MetaNetX MNXR19990.
- ATP [cytosol] + H2O [cytosol] + potassium [extracellular space] → ADP [cytosol] + H+ [extracellular space] + potassium [cytosol] + phosphate [cytosol]. H+/K+ Gastric/Non-Gastric P-ATPase And ABC ATPase (EC 3.6.3.10, 3.6.3.12), encoded by SAY_RS05495 or SAY_RS05490 or SAY_RS05500. MetaNetX MNXR100657.
- potassium [extracellular space] ⇌ potassium [cytosol]. potassium transport via uniport reversible (facilitated diffusion), no gene assigned. MetaNetX MNXR3189.
- H+ [extracellular space] + potassium [cytosol] → H+ [cytosol] + potassium [extracellular space]. potassium proton antiporter irreversible, encoded by SAY_RS04175 or SAY_RS20230.
- potassium [cytosol] + Ammonium [extracellular space] → potassium [extracellular space] + Ammonium [cytosol]. ammonium transport out via K+ antiport, encoded by SAY_RS05390. MetaNetX MNXR83450.
- ATP [cytosol] + H2O [cytosol] + magnesium [extracellular space] → ADP [cytosol] + H+ [cytosol] + magnesium [cytosol] + phosphate [cytosol]. magnesium transport via ABC system (EC 3.6.3.2), no gene assigned. MetaNetX MNXR3513.
- magnesium [cytosol] ⇌ magnesium [extracellular space]. magnesium transport in/out via permease (no H+), encoded by SAY_RS07485. MetaNetX MNXR3516.
- ATP [cytosol] + H2O [cytosol] + D-ribose [cytosol] → ADP [cytosol] + H+ [cytosol] + phosphate [cytosol] + D-ribose [extracellular space]. D-ribose transport out via ABC system, encoded by unknown genes and (SAY_RS16695 or SAY_RS20795) and unknown gene. MetaNetX MNXR69860.
- ATP [cytosol] + H2O [cytosol] + D-ribose [extracellular space] → ADP [cytosol] + H+ [cytosol] + phosphate [cytosol] + D-ribose [cytosol]. D-ribose transport via ABC system (EC 3.6.3.17), encoded by (unknown gene and (SAY_RS16695 or SAY_RS20795) and unknown genes or (SAY_RS16690 or SAY_RS20790). MetaNetX MNXR69860.